A KEGG organism pathway
Organism: Rahnella aceris ZF458 (Prokaryotes > Bacteria > Enterobacteria > Rahnella)
Genes are placed on KEGG's reference pathway by orthology. The organism may not use every step.

Reactions
  L-Tyrosine => L-Tyrosyl-tRNA(Tyr). ATP + L-Tyrosine + tRNA(Tyr) <=> AMP + Diphosphate + L-Tyrosyl-tRNA(Tyr) (R02918, EC 6.1.1.1). Catalysed by tyrosyl-tRNA synthetase: tyrS (JHW33_07800).
  L-Alanine => L-Alanyl-tRNA. ATP + L-Alanine + tRNA(Ala) <=> AMP + Diphosphate + L-Alanyl-tRNA (R03038, EC 6.1.1.7). Catalysed by alanyl-tRNA synthetase: alaS (JHW33_20070).
  L-Arginine => L-Arginyl-tRNA(Arg). ATP + L-Arginine + tRNA(Arg) <=> AMP + Diphosphate + L-Arginyl-tRNA(Arg) (R03646, EC 6.1.1.19). Catalysed by arginyl-tRNA synthetase: argS (JHW33_02730).
  L-Asparagine => L-Asparaginyl-tRNA(Asn). ATP + L-Asparagine + tRNA(Asn) <=> AMP + Diphosphate + L-Asparaginyl-tRNA(Asn) (R03648, EC 6.1.1.22). Catalysed by asparaginyl-tRNA synthetase: asnS (JHW33_01895).
  L-Cysteine => L-Cysteinyl-tRNA(Cys). ATP + L-Cysteine + tRNA(Cys) <=> AMP + Diphosphate + L-Cysteinyl-tRNA(Cys) (R03650, EC 6.1.1.16). Catalysed by cysteinyl-tRNA synthetase: cysS (JHW33_10650).
  L-Glutamine => Glutaminyl-tRNA. ATP + L-Glutamine + tRNA(Gln) <=> AMP + Diphosphate + Glutaminyl-tRNA (R03652, EC 6.1.1.18). Catalysed by glutaminyl-tRNA synthetase: glnS (JHW33_10105).
  Glycine => Glycyl-tRNA(Gly). ATP + Glycine + tRNA(Gly) <=> AMP + Diphosphate + Glycyl-tRNA(Gly) (R03654, EC 6.1.1.14). Catalysed by glycyl-tRNA synthetase alpha chain: glyQ (JHW33_16760); glycyl-tRNA synthetase beta chain: glyS (JHW33_16765).
  L-Histidine => L-Histidyl-tRNA(His). ATP + L-Histidine + tRNA(His) <=> AMP + Diphosphate + L-Histidyl-tRNA(His) (R03655, EC 6.1.1.21). Catalysed by histidyl-tRNA synthetase: hisS (JHW33_21930).
  L-Isoleucine => L-Isoleucyl-tRNA(Ile). ATP + L-Isoleucine + tRNA(Ile) <=> AMP + Diphosphate + L-Isoleucyl-tRNA(Ile) (R03656, EC 6.1.1.5). Catalysed by isoleucyl-tRNA synthetase: ileS (JHW33_13125).
  L-Leucine => L-Leucyl-tRNA. ATP + L-Leucine + tRNA(Leu) <=> AMP + Diphosphate + L-Leucyl-tRNA (R03657, EC 6.1.1.4). Catalysed by leucyl-tRNA synthetase: leuS (JHW33_10225).
  L-Lysine => L-Lysyl-tRNA. ATP + L-Lysine + tRNA(Lys) <=> AMP + Diphosphate + L-Lysyl-tRNA (R03658, EC 6.1.1.6). Catalysed by lysyl-tRNA synthetase, class II: lysS (JHW33_20570).
  L-Methionine => L-Methionyl-tRNA. ATP + L-Methionine + tRNA(Met) <=> AMP + Diphosphate + L-Methionyl-tRNA (R03659, EC 6.1.1.10). Catalysed by methionyl-tRNA synthetase: metG (JHW33_02925).
  L-Methionyl-tRNA + 10-Formyltetrahydrofolate <=> Tetrahydrofolate + N-Formylmethionyl-tRNA (R03940, EC 2.1.2.9). Catalysed by methionyl-tRNA formyltransferase: fmt (JHW33_18480).
  L-Phenylalanine => L-Phenylalanyl-tRNA(Phe). ATP + L-Phenylalanine + tRNA(Phe) <=> AMP + Diphosphate + L-Phenylalanyl-tRNA(Phe) (R03660, EC 6.1.1.20). Catalysed by phenylalanyl-tRNA synthetase alpha chain: pheS (JHW33_08120); phenylalanyl-tRNA synthetase beta chain: pheT (JHW33_08115).
  L-Proline => L-Prolyl-tRNA(Pro). ATP + L-Proline + tRNA(Pro) <=> AMP + Diphosphate + L-Prolyl-tRNA(Pro) (R03661, EC 6.1.1.15). Catalysed by prolyl-tRNA synthetase: proS (JHW33_21130).
  L-Serine => L-Seryl-tRNA(Ser). ATP + L-Serine + tRNA(Ser) <=> AMP + Diphosphate + L-Seryl-tRNA(Ser) (R03662, EC 6.1.1.11). Catalysed by seryl-tRNA synthetase: serS (JHW33_01715).
  L-Threonine => L-Threonyl-tRNA(Thr). ATP + L-Threonine + tRNA(Thr) <=> AMP + Diphosphate + L-Threonyl-tRNA(Thr) (R03663, EC 6.1.1.3). Catalysed by threonyl-tRNA synthetase: thrS (JHW33_08145).
  L-Tryptophan => L-Tryptophanyl-tRNA(Trp). ATP + L-Tryptophan + tRNA(Trp) <=> AMP + Diphosphate + L-Tryptophanyl-tRNA(Trp) (R03664, EC 6.1.1.2). Catalysed by tryptophanyl-tRNA synthetase: trpS (JHW33_17965).
  L-Valine => L-Valyl-tRNA(Val). ATP + L-Valine + tRNA(Val) <=> AMP + Diphosphate + L-Valyl-tRNA(Val) (R03665, EC 6.1.1.9). Catalysed by valyl-tRNA synthetase: JHW33_13690.
  L-Aspartate => L-Aspartyl-tRNA(Asp). tRNA(Asp) + L-Aspartate + ATP <=> L-Aspartyl-tRNA(Asp) + Diphosphate + AMP (R05577, EC 6.1.1.12). Catalysed by aspartyl-tRNA synthetase: aspS (JHW33_02785).
  L-Glutamate => L-Glutamyl-tRNA(Glu). tRNA(Glu) + L-Glutamate + ATP <=> L-Glutamyl-tRNA(Glu) + Diphosphate + AMP (R05578, EC 6.1.1.17). Catalysed by glutamyl-tRNA synthetase: gltX (JHW33_22325).
  L-Serine => L-Seryl-tRNA(Sec). ATP + L-Serine + tRNA(Sec) <=> AMP + Diphosphate + L-Seryl-tRNA(Sec) (R08218, EC 6.1.1.11). Catalysed by seryl-tRNA synthetase: serS.
  L-Seryl-tRNA(Sec) => L-Selenocysteinyl-tRNA(Sec). L-Seryl-tRNA(Sec) + Selenophosphoric acid <=> L-Selenocysteinyl-tRNA(Sec) + Orthophosphate (R08219, EC 2.9.1.1). Catalysed by L-seryl-tRNA(Ser) seleniumtransferase: JHW33_14260.

Other genes on the map
  JHW33_15640: tRNA-Arg [K14219]
  JHW33_15815: tRNA-Asp [K14221]
  JHW33_14925: tRNA-Glu [K14224]
  JHW33_15810: tRNA-Trp [K14235]
  JHW33_15065: tRNA-Tyr [K14236]

This pathway is Aminoacyl-tRNA biosynthesis - Rahnella aceris ZF458.
KEGG pathway race00970
Class: Genetic Information Processing > Translation
